One subsystem of L_lactis_310 (DriesClose/Validation-PaRMMoSaHN), a genome-scale metabolic model of an organism or community that the file does not name: 17 reactions and 6 genes.

1. ATP:2'-deoxy-5-hydroxymethylcytidine-5'-diphosphate phosphotransferase, EC 2.7.4.6
   ATP + 2'-Deoxy-5-hydroxymethylcytidine-5'-diphosphate ⇌ ADP + 2'-Deoxy-5-hydroxymethylcytidine-5'-triphosphate  (cytosol)
   Genes: MAHDIM_11880
   KEGG R00139; MetaNetX MNXR106405

2. ATP:5-hydroxymethyldeoxycytidylate phosphotransferase, EC 2.7.4.13, 2.7.4.12
   ADP + 2'-Deoxy-5-hydroxymethylcytidine-5'-diphosphate ⇌ H+ + ATP + 5-Hydroxymethyldeoxycytidylate  (cytosol)
   Genes: MAHDIM_11015
   KEGG R00140; MetaNetX MNXR106406

3. ATP:UDP phosphotransferase, EC 2.7.4.6
   ATP + UDP ⇌ ADP + UTP  (cytosol)
   Genes: MAHDIM_11880
   KEGG R00156; MetaNetX MNXR101935

4. ATP:GDP phosphotransferase, EC 2.7.4.6
   ATP + GDP ⇌ ADP + GTP  (cytosol)
   Genes: MAHDIM_11880
   KEGG R00330; MetaNetX MNXR96119

5. ATP:nucleoside-diphosphate phosphotransferase, EC 2.7.4.6
   ATP + NDP ⇌ ADP + NTP  (cytosol)
   Genes: MAHDIM_11880
   KEGG R00331; MetaNetX MNXR106478

6. ATP:CDP phosphotransferase, EC 2.7.4.6
   ATP + CDP ⇌ ADP + CTP  (cytosol)
   Genes: MAHDIM_11880
   KEGG R00570; MetaNetX MNXR101936

7. ATP:IDP phosphotransferase, EC 2.7.4.6
   ATP + IDP ⇌ ADP + ITP  (cytosol)
   Genes: MAHDIM_11880
   KEGG R00722; MetaNetX MNXR101941

8. ATP:dAMP phosphotransferase, EC 2.7.4.3
   H+ + ATP + dAMP ⇌ ADP + dADP  (cytosol)
   Genes: MAHDIM_11015 or MAHDIM_11880
   KEGG R01547; MetaNetX MNXR96117

9. ATP:dADP phosphotransferase, EC 2.7.4.6
   ATP + dADP ⇌ ADP + dATP  (cytosol)
   Genes: MAHDIM_11880
   KEGG R01137; MetaNetX MNXR101940

10. ATP:(d)GMP phosphotransferase, EC 2.7.4.8
   H+ + ATP + dGMP ⇌ ADP + dGDP  (cytosol)
   Genes: MAHDIM_11015
   KEGG R02090; MetaNetX MNXR97320

11. ATP:dGDP phosphotransferase, EC 2.7.4.6
   ATP + dGDP ⇌ ADP + dGTP  (cytosol)
   Genes: MAHDIM_11880
   KEGG R01857; MetaNetX MNXR96118

12. ATP:dTMP phosphotransferase, EC 2.7.4.12, 2.7.4.13, 2.7.4.9
   H+ + ATP + dTMP ⇌ ADP + dTDP  (cytosol)
   Genes: MAHDIM_02620 or MAHDIM_11015
   KEGG R02094; MetaNetX MNXR97804

13. ATP:dTDP phosphotransferase, EC 2.7.4.6
   ATP + dTDP ⇌ ADP + TTP  (cytosol)
   Genes: MAHDIM_11880
   KEGG R02093; MetaNetX MNXR101937

14. ATP:dCDP phosphotransferase, EC 2.7.4.6
   ATP + dCDP ⇌ ADP + dCTP  (cytosol)
   Genes: MAHDIM_11880
   KEGG R02326; MetaNetX MNXR101939

15. ATP:dUDP phosphotransferase, EC 2.7.4.6
   ATP + dUDP ⇌ ADP + dUTP  (cytosol)
   Genes: MAHDIM_11880
   KEGG R02331; MetaNetX MNXR101938

16. ATP:dIDP phosphotransferase, EC 2.7.4.6
   ATP + dIDP ⇌ ADP + dITP  (cytosol)
   Genes: MAHDIM_11880
   KEGG R03530; MetaNetX MNXR101934

17. ATP:deoxynucleoside 5'-phosphotransferase, EC 2.7.1.74, 2.7.1.113, 2.7.1.145
   ATP + Deoxynucleoside ⇌ ADP + Deoxynucleoside 5'-phosphate  (cytosol)
   Genes: MAHDIM_02875 or MAHDIM_06595 or MAHDIM_07100
   KEGG R05806; MetaNetX MNXR109850

Genes: MAHDIM_11880, MAHDIM_11015, MAHDIM_02620, MAHDIM_02875, MAHDIM_06595, MAHDIM_07100

Subsystem: purine deoxyribonucleosides salvage